Organism: Saccharomyces cerevisiae S288C
Source: YMDB

## Reactions of these enzymes among the pathway's metabolites
1. PA(14:1(9Z)/14:1(11Z)) + Hydrogen Ion + Cytidine triphosphate => Pyrophosphate + CDP-DG(14:1(9Z)/14:1(11Z)); enzyme: Phosphatidate cytidylyltransferase (CDS1), Phosphatidate cytidylyltransferase, mitochondrial (TAM41)
2. CDP-DG(14:1(9Z)/14:1(11Z)) + Glycerol 3-phosphate => PGP(16:0/16:0) + Hydrogen Ion + Cytidine monophosphate; enzyme: CDP-diacylglycerol--glycerol-3-phosphate 3-phosphatidyltransferase (PGS1)
3. PGP(16:0/16:0) + water => phosphate + PG(16:0/16:0); enzyme: Phosphatidylglycerophosphatase GEP4, mitochondrial (GEP4)
4. PG(16:0/16:0) + CDP-DG(18:0/24:1(11Z)) => Cytidine monophosphate + Hydrogen Ion + CL(14:1(9Z)/14:1(11Z)/18:0/24:1(11Z)); enzyme: Cardiolipin synthase (CRD1)
5. CL(14:1(9Z)/14:1(11Z)/18:0/24:1(11Z)) => 1-MLCL(0:0/16:0/16:0/16:0); enzyme: Cld1p (N1P9W4)
6. 2-MLCL(16:0/16:0/16:0/0:0) => CL(14:1(9Z)/14:1(11Z)/18:0/24:1(11Z)); enzyme: Taz1p (N1NWI7)

## Proteins
Probable 1-acyl-sn-glycerol-3-phosphate acyltransferase (SLC1, YDL052C, P33333); Glycerol-3-phosphate O-acyltransferase 1 (GPT1, YBL011W, P32784); Glycerol-3-phosphate O-acyltransferase 2 (GPT2, YKR067W, P36148); Lysophospholipid acyltransferase (ALE1, YOR175C, Q08548); CDP-diacylglycerol--glycerol-3-phosphate 3-phosphatidyltransferase (PGS1, YCL004W, P25578); Phosphatidate cytidylyltransferase (CDS1, YBR029C, P38221); Cardiolipin synthase (CRD1, YDL142C, Q07560); Lipase 5 (TGL5, YOR081C, Q12043); Lipase 4 (TGL4, YKR089C, P36165); Phosphatidylglycerophosphatase GEP4, mitochondrial (GEP4, YHR100C, P38812); Taz1p (N1NWI7); Cld1p (N1P9W4); Mitochondrial distribution and morphology protein 35 (MDM35, YKL053C-A, O60200); Mitochondrial distribution and morphology protein 10 (MDM10, YAL010C, P18409); Maintenance of mitochondrial morphology protein 1 (MMM1, YLL006W, P41800); Mitochondrial distribution and morphology protein 34 (MDM34, YGL219C, P53083); Phosphatidate cytidylyltransferase, mitochondrial (TAM41, YGR046W, P53230); Protein UPS1, mitochondrial (UPS1, YLR193C, Q05776); Lysophosphatidic acid:oleoyl-CoA acyltransferase 1 (LOA1, YPR139C, Q06508); Mitochondrial distribution and morphology protein 12 (MDM12, YOL009C, Q92328)

## Metabolites
Coenzyme A; Glycerol 3-phosphate; Pyrophosphate; LPA(16:0/0:0); Cytidine triphosphate; Palmityl-CoA; Dihydroxyacetone phosphate; Cytidine monophosphate; NADPH; NADP; hexadec-2-enoyl-CoA; palmitoyl-CoA; hydron; water; phosphate; PA(16:0/16:1(9Z)); CL(14:1(9Z)/14:1(11Z)/18:0/24:1(11Z)); 1-MLCL(0:0/16:0/16:0/16:0); 2-MLCL(16:0/16:0/16:0/0:0); CDP-DG(14:1(9Z)/14:1(11Z)); CDP-DG(18:0/24:1(11Z)); PA(14:1(9Z)/14:1(11Z)); PGP(16:0/16:0); PG(16:0/16:0); Glycerone phosphate

Pathway: Cardiolipin Biosynthesis CL(14:1(9Z)/14:1(11Z)/18:0/24:1(11Z)) (PW010473)